P_copri_DSM18205 (cumbof/muODE): S-methyl-5-thio-alpha-D-ribose 1-phosphate degradation III
Organism: an organism or community that the file does not name
3 reactions and 2 genes.

- MTTL + O-Acetyl-L-homoserine → H+ + L-Methionine + Acetate in the cytosol. O-acetyl-L-homoserine:methanethiol 3-amino-3-carboxypropyltransferase (EC 2.5.1.49), encoded by NZ_GG662007_1_475 or NZ_GG662014_1_820.
- O-Acetyl-L-homoserine + H2S → Acetate + Homocysteine in the cytosol. O-acetyl-L-homoserine:hydrogen sulfide S-(3-amino-3-carboxypropyl)transferase (EC 2.5.1.49), encoded by NZ_GG662007_1_475 or NZ_GG662014_1_820.
- O-Acetyl-L-serine + H2S2O3 + trdrd → H+ + Acetate + L-Cysteine + Sulfite + trdox in the cytosol. O3-acetyl-L-serine:thiosulfate 2-amino-2-carboxyethyltransferase (reducing, L-cysteine-forming) (EC 2.5.1.49), encoded by NZ_GG662007_1_475 or NZ_GG662014_1_820.